One subsystem of blankName (saracardoso/Metabolic_Models), a genome-scale metabolic model of Homo sapiens: 62 reactions and 8 genes.

- H2O + propanoyl-CoA -> CoA + H+ + propanoate in the cytosol. MAR00154 (EC 3.1.2.2), encoded by ACOT7 or ACOT2 or ACOT9 or BAAT or ACOT4 or ACOT1 or ACOT6. PMID 11013297, 11013297. Rhea 40104, 40103.
- H2O + lauroyl-CoA -> CoA + H+ + lauric acid in the cytosol. MAR00189 (EC 3.1.2.2), encoded by ACOT7 or ACOT2 or BAAT or ACOT4 or ACOT1 or ACOT6. Closed in the default model.
- H2O + tridecanoyl-CoA -> CoA + H+ + tridecylic acid in the cytosol. MAR00193 (EC 3.1.2.2), encoded by ACOT7 or ACOT2 or BAAT or ACOT4 or ACOT1 or ACOT6. Closed in the default model.
- H2O + myristoyl-CoA -> CoA + H+ + myristic acid in the cytosol. MAR00197 (EC 3.1.2.2), encoded by ACOT7 or ACOT2 or BAAT or ACOT4 or ACOT1 or ACOT6. Closed in the default model.
- (9E)-tetradecenoyl-CoA + H2O -> (9E)-tetradecenoic acid + CoA + H+ in the cytosol. MAR00201 (EC 3.1.2.2), encoded by ACOT7 or ACOT2 or BAAT or ACOT4 or ACOT1 or ACOT6. Closed in the default model.
- (7Z)-tetradecenoyl-CoA + H2O -> (7Z)-tetradecenoic acid + CoA + H+ in the cytosol. MAR00206 (EC 3.1.2.2), encoded by ACOT7 or ACOT2 or BAAT or ACOT4 or ACOT1 or ACOT6. Closed in the default model.
- 5-tetradecenoyl-CoA + H2O -> CoA + H+ + physeteric acid in the cytosol. MAR00210 (EC 3.1.2.2), encoded by ACOT7 or ACOT2 or BAAT or ACOT4 or ACOT1 or ACOT6. Closed in the default model.
- H2O + pentadecanoyl-CoA -> CoA + H+ + pentadecylic acid in the cytosol. MAR00214 (EC 3.1.2.2), encoded by ACOT7 or ACOT2 or BAAT or ACOT4 or ACOT1 or ACOT6. Closed in the default model.
- H2O + palmitoyl-CoA -> CoA + H+ + palmitate in the cytosol. MAR00223 (EC 3.1.2.2), encoded by ACOT7 or ACOT2 or BAAT or ACOT4 or ACOT1 or ACOT6. KEGG R01274. Closed in the default model.
- H2O + palmitoleoyl-CoA -> CoA + H+ + palmitolate in the cytosol. MAR00230 (EC 3.1.2.2), encoded by ACOT7 or ACOT2 or BAAT or ACOT4 or ACOT1 or ACOT6. Closed in the default model.
- 7-hexadecenoyl-CoA + H2O -> 7-palmitoleic acid + CoA + H+ in the cytosol. MAR00234 (EC 3.1.2.2), encoded by ACOT7 or ACOT2 or BAAT or ACOT4 or ACOT1 or ACOT6. Closed in the default model.
- H2O + heptadecanoyl-CoA -> CoA + H+ + margaric acid in the cytosol. MAR00238 (EC 3.1.2.2), encoded by ACOT7 or ACOT2 or BAAT or ACOT4 or ACOT1 or ACOT6. Closed in the default model.
- (10Z)-heptadecenoyl-CoA + H2O -> (10Z)-heptadecenoic acid + CoA + H+ in the cytosol. MAR00242 (EC 3.1.2.2), encoded by ACOT7 or ACOT2 or BAAT or ACOT4 or ACOT1 or ACOT6. Closed in the default model.
- 9-heptadecenoyl-CoA + H2O -> 9-heptadecylenic acid + CoA + H+ in the cytosol. MAR00246 (EC 3.1.2.2), encoded by ACOT7 or ACOT2 or BAAT or ACOT4 or ACOT1 or ACOT6. Closed in the default model.
- H2O + stearoyl-CoA -> CoA + H+ + stearate in the cytosol. MAR00250 (EC 3.1.2.2), encoded by ACOT7 or ACOT2 or BAAT or ACOT4 or ACOT1 or ACOT6. PMID 10092594, 9153233, 16103133, 16940157, 16103133, 16940157, 10578051, 16103133, 16940157, 16103133, 16940157, 16103133, 16940157, 16940157. KEGG R08174; MetaNetX MNXR99133. Closed in the default model.
- (13Z)-octadecenoyl-CoA + H2O -> (13Z)-octadecenoic acid + CoA + H+ in the cytosol. MAR00256 (EC 3.1.2.2), encoded by ACOT7 or ACOT2 or BAAT or ACOT4 or ACOT1 or ACOT6. Closed in the default model.
- cis-vaccenoyl-CoA + H2O -> cis-vaccenic acid + CoA + H+ in the cytosol. MAR00260 (EC 3.1.2.2), encoded by ACOT7 or ACOT2 or BAAT or ACOT4 or ACOT1 or ACOT6. Closed in the default model.
- H2O + oleoyl-CoA -> CoA + H+ + oleate in the cytosol. MAR00264 (EC 3.1.2.2), encoded by ACOT7 or ACOT2 or BAAT or ACOT4 or ACOT1 or ACOT6. MetaNetX MNXR99134.
- (9E)-octadecenoyl-CoA + H2O -> CoA + elaidate + H+ in the cytosol. MAR00268 (EC 3.1.2.2), encoded by ACOT7 or ACOT2 or BAAT or ACOT4 or ACOT1 or ACOT6. Closed in the default model.
- (7Z)-octadecenoyl-CoA + H2O -> (7Z)-octadecenoic acid + CoA + H+ in the cytosol. MAR00272 (EC 3.1.2.2), encoded by ACOT7 or ACOT2 or BAAT or ACOT4 or ACOT1 or ACOT6. Closed in the default model.
- (6Z,9Z)-octadecadienoyl-CoA + H2O -> (6Z,9Z)-octadecadienoic acid + CoA + H+ in the cytosol. MAR00276 (EC 3.1.2.2), encoded by ACOT7 or ACOT2 or BAAT or ACOT4 or ACOT1 or ACOT6. Closed in the default model.
- H2O + nonadecanoyl-CoA -> CoA + H+ + nonadecylic acid in the cytosol. MAR00280 (EC 3.1.2.2), encoded by ACOT7 or ACOT2 or BAAT or ACOT4 or ACOT1 or ACOT6. Closed in the default model.
- eicosanoyl-CoA + H2O -> CoA + eicosanoate + H+ in the cytosol. MAR00284 (EC 3.1.2.2), encoded by ACOT7 or ACOT2 or BAAT or ACOT4 or ACOT1 or ACOT6. PMID 10092594, 9153233, 16103133, 16940157, 16103133, 16940157, 10578051, 16103133, 16940157, 16103133, 16940157, 16103133, 16940157, 16940157. Rhea 40148, 40147; KEGG R08175; MetaNetX MNXR103462. Closed in the default model.
- (13Z)-eicosenoyl-CoA + H2O -> (13Z)-eicosenoic acid + CoA + H+ in the cytosol. MAR00290 (EC 3.1.2.2), encoded by ACOT7 or ACOT2 or BAAT or ACOT4 or ACOT1 or ACOT6. Closed in the default model.
- (11Z)-eicosenoyl-CoA + H2O -> cis-gondoic acid + CoA + H+ in the cytosol. MAR00294 (EC 3.1.2.2), encoded by ACOT7 or ACOT2 or BAAT or ACOT4 or ACOT1 or ACOT6. KEGG R08186; MetaNetX MNXR103844. Closed in the default model.
- 9-eicosenoyl-CoA + H2O -> 9-eicosenoic acid + CoA + H+ in the cytosol. MAR00298 (EC 3.1.2.2), encoded by ACOT7 or ACOT2 or BAAT or ACOT4 or ACOT1 or ACOT6. Closed in the default model.
- (8Z,11Z)-eicosadienoyl-CoA + H2O -> 8,11-eicosadienoic acid + CoA + H+ in the cytosol. MAR00302 (EC 3.1.2.2), encoded by ACOT7 or ACOT2 or BAAT or ACOT4 or ACOT1 or ACOT6. Closed in the default model.
- (5Z,8Z,11Z)-eicosatrienoyl-CoA + H2O -> CoA + H+ + mead acid in the cytosol. MAR00306 (EC 3.1.2.2), encoded by ACOT7 or ACOT2 or BAAT or ACOT4 or ACOT1 or ACOT6. Closed in the default model.
- H2O + heneicosanoyl-CoA -> CoA + H+ + henicosanoic acid in the cytosol. MAR00310 (EC 3.1.2.2), encoded by ACOT7 or ACOT2 or BAAT or ACOT4 or ACOT1 or ACOT6. Closed in the default model.
- docosanoyl-CoA + H2O -> behenic acid + CoA + H+ in the cytosol. MAR00314 (EC 3.1.2.2), encoded by ACOT7 or ACOT2 or BAAT or ACOT4 or ACOT1 or ACOT6. PMID 10092594, 9153233, 16103133, 16940157, 16103133, 16940157, 10578051, 16103133, 16940157, 16103133, 16940157, 16103133, 16940157, 16940157. KEGG R08184; MetaNetX MNXR103463. Closed in the default model.
- (13Z)-docosenoyl-CoA + H2O -> cis-erucic acid + CoA + H+ in the cytosol. MAR00320 (EC 3.1.2.2), encoded by ACOT7 or ACOT2 or BAAT or ACOT4 or ACOT1 or ACOT6. KEGG R08187; MetaNetX MNXR103845. Closed in the default model.
- (11Z)-docosenoyl-CoA + H2O -> cis-cetoleic acid + CoA + H+ in the cytosol. MAR00324 (EC 3.1.2.2), encoded by ACOT7 or ACOT2 or BAAT or ACOT4 or ACOT1 or ACOT6. Closed in the default model.
- H2O + tricosanoyl-CoA -> CoA + H+ + tricosanoic acid in the cytosol. MAR00328 (EC 3.1.2.2), encoded by ACOT7 or ACOT2 or BAAT or ACOT4 or ACOT1 or ACOT6. Closed in the default model.
- H2O + tetracosanoyl-CoA -> CoA + H+ + lignocerate in the cytosol. MAR00332 (EC 3.1.2.2), encoded by ACOT7 or ACOT2 or BAAT or ACOT4 or ACOT1 or ACOT6. PMID 10092594, 9153233, 16103133, 16940157, 16103133, 16940157, 10578051, 16103133, 16940157, 16103133, 16940157, 16103133, 16940157, 16940157. KEGG R08185; MetaNetX MNXR103464, MNXR111757. Closed in the default model.
- (15Z)-tetracosenoyl-CoA + H2O -> CoA + H+ + nervonic acid in the cytosol. MAR00338 (EC 3.1.2.2), encoded by ACOT7 or ACOT2 or BAAT or ACOT4 or ACOT1 or ACOT6. KEGG R08188; MetaNetX MNXR103843. Closed in the default model.
- H2O + hexacosanoyl-CoA -> cerotic acid + CoA + H+ in the cytosol. MAR00342 (EC 3.1.2.2), encoded by ACOT7 or ACOT2 or BAAT or ACOT4 or ACOT1 or ACOT6. Closed in the default model.
- H2O + hexacosenoyl-CoA -> CoA + H+ + ximenic acid in the cytosol. MAR00346 (EC 3.1.2.2), encoded by ACOT7 or ACOT2 or BAAT or ACOT4 or ACOT1 or ACOT6. Closed in the default model.
- H2O + linolenoyl-CoA -> CoA + H+ + linolenate in the cytosol. MAR00350 (EC 3.1.2.2), encoded by ACOT7 or ACOT2 or BAAT or ACOT4 or ACOT1 or ACOT6. KEGG R08178. Closed in the default model.
- (6Z,9Z,12Z,15Z)-octadecatetraenoyl-CoA + H2O -> CoA + H+ + stearidonic acid in the cytosol. MAR00354 (EC 3.1.2.2), encoded by ACOT7 or ACOT2 or BAAT or ACOT4 or ACOT1 or ACOT6. Closed in the default model.
- (8Z,11Z,14Z,17Z)-eicosatetraenoyl-CoA + H2O -> CoA + H+ + omega-3-arachidonic acid in the cytosol. MAR00358 (EC 3.1.2.2), encoded by ACOT7 or ACOT2 or BAAT or ACOT4 or ACOT1 or ACOT6. Closed in the default model.
- (5Z,8Z,11Z,14Z,17Z)-eicosapentaenoyl-CoA + H2O -> CoA + EPA + H+ in the cytosol. MAR00362 (EC 3.1.2.2), encoded by ACOT7 or ACOT2 or BAAT or ACOT4 or ACOT1 or ACOT6. KEGG R08179. Closed in the default model.
- (7Z,10Z,13Z,16Z,19Z)-docosapentaenoyl-CoA + H2O -> CoA + DPA + H+ in the cytosol. MAR00366 (EC 3.1.2.2), encoded by ACOT7 or ACOT2 or BAAT or ACOT4 or ACOT1 or ACOT6. KEGG R08189. Closed in the default model.
- (9Z,12Z,15Z,18Z,21Z)-tetracosapentaenoyl-CoA + H2O -> (9Z,12Z,15Z,18Z,21Z)-TPA + CoA + H+ in the cytosol. MAR00370 (EC 3.1.2.2), encoded by ACOT7 or ACOT2 or BAAT or ACOT4 or ACOT1 or ACOT6. Closed in the default model.
- (6Z,9Z,12Z,15Z,18Z,21Z)-tetracosahexaenoyl-CoA + H2O -> (6Z,9Z,12Z,15Z,18Z,21Z)-THA + CoA + H+ in the cytosol. MAR00374 (EC 3.1.2.2), encoded by ACOT7 or ACOT2 or BAAT or ACOT4 or ACOT1 or ACOT6. Closed in the default model.
- (4Z,7Z,10Z,13Z,16Z,19Z)-docosahexaenoyl-CoA + H2O -> CoA + DHA + H+ in the cytosol. MAR00378 (EC 3.1.2.2), encoded by ACOT7 or ACOT2 or BAAT or ACOT4 or ACOT1 or ACOT6. KEGG R08180. Closed in the default model.
- (11Z,14Z,17Z)-eicosatrienoyl-CoA + H2O -> (11Z,14Z,17Z)-eicosatrienoic acid + CoA + H+ in the cytosol. MAR00382 (EC 3.1.2.2), encoded by ACOT7 or ACOT2 or BAAT or ACOT4 or ACOT1 or ACOT6. KEGG R08192. Closed in the default model.
- 13,16,19-docosatrienoyl-CoA + H2O -> 13,16,19-docosatrienoic acid + CoA + H+ in the cytosol. MAR00386 (EC 3.1.2.2), encoded by ACOT7 or ACOT2 or BAAT or ACOT4 or ACOT1 or ACOT6. Closed in the default model.
- 10,13,16,19-docosatetraenoyl-CoA + H2O -> 10,13,16,19-docosatetraenoic acid + CoA + H+ in the cytosol. MAR00390 (EC 3.1.2.2), encoded by ACOT7 or ACOT2 or BAAT or ACOT4 or ACOT1 or ACOT6. Closed in the default model.
- 12,15,18,21-tetracosatetraenoyl-CoA + H2O -> 12,15,18,21-tetracosatetraenoic acid + CoA + H+ in the cytosol. MAR00394 (EC 3.1.2.2), encoded by ACOT7 or ACOT2 or BAAT or ACOT4 or ACOT1 or ACOT6. Closed in the default model.
- H2O + linoleoyl-CoA -> CoA + H+ + linoleate in the cytosol. MAR00398 (EC 3.1.2.2), encoded by ACOT7 or ACOT2 or BAAT or ACOT4 or ACOT1 or ACOT6. KEGG R08177. Closed in the default model.
- gamma-linolenoyl-CoA + H2O -> CoA + gamma-linolenate + H+ in the cytosol. MAR00402 (EC 3.1.2.2), encoded by ACOT7 or ACOT2 or BAAT or ACOT4 or ACOT1 or ACOT6. KEGG R08181. Closed in the default model.
- dihomo-gamma-linolenoyl-CoA + H2O -> CoA + dihomo-gamma-linolenate + H+ in the cytosol. MAR00406 (EC 3.1.2.2), encoded by ACOT7 or ACOT2 or BAAT or ACOT4 or ACOT1 or ACOT6. KEGG R08182. Closed in the default model.
- arachidonyl-CoA + H2O -> arachidonate + CoA + H+ in the cytosol. MAR00410 (EC 3.1.2.2), encoded by ACOT7 or ACOT2 or BAAT or ACOT4 or ACOT1 or ACOT6. KEGG R08183. Closed in the default model.
- (7Z,10Z,13Z,16Z)-docosatetraenoyl-CoA + H2O -> adrenic acid + CoA + H+ in the cytosol. MAR00414 (EC 3.1.2.2), encoded by ACOT7 or ACOT2 or BAAT or ACOT4 or ACOT1 or ACOT6. KEGG R08191. Closed in the default model.
- (9Z,12Z,15Z,18Z)-tetracosatetraenoyl-CoA + H2O -> (9Z,12Z,15Z,18Z)-TTA + CoA + H+ in the cytosol. MAR00418 (EC 3.1.2.2), encoded by ACOT7 or ACOT2 or BAAT or ACOT4 or ACOT1 or ACOT6. Closed in the default model.
- (6Z,9Z,12Z,15Z,18Z)-tetracosapentaenoyl-CoA + H2O -> (6Z,9Z,12Z,15Z,18Z)-TPA + CoA + H+ in the cytosol. MAR00422 (EC 3.1.2.2), encoded by ACOT7 or ACOT2 or BAAT or ACOT4 or ACOT1 or ACOT6. Closed in the default model.
- (4Z,7Z,10Z,13Z,16Z)-docosapentaenoyl-CoA + H2O -> (4Z,7Z,10Z,13Z,16Z)-DPA + CoA + H+ in the cytosol. MAR00426 (EC 3.1.2.2), encoded by ACOT7 or ACOT2 or BAAT or ACOT4 or ACOT1 or ACOT6. Closed in the default model.
- (11Z,14Z)-eicosadienoyl-CoA + H2O -> (11Z,14Z)-eicosadienoic acid + CoA + H+ in the cytosol. MAR00430 (EC 3.1.2.2), encoded by ACOT7 or ACOT2 or BAAT or ACOT4 or ACOT1 or ACOT6. KEGG R08190. Closed in the default model.
- (13Z,16Z)-docosadienoyl-CoA + H2O -> (13Z,16Z)-docosadienoic acid + CoA + H+ in the cytosol. MAR00434 (EC 3.1.2.2), encoded by ACOT7 or ACOT2 or BAAT or ACOT4 or ACOT1 or ACOT6. KEGG R08273. Closed in the default model.
- 10,13,16-docosatrienoyl-CoA + H2O -> 10,13,16-docosatriynoic acid + CoA + H+ in the cytosol. MAR00438 (EC 3.1.2.2), encoded by ACOT7 or ACOT2 or BAAT or ACOT4 or ACOT1 or ACOT6. Closed in the default model.
- acetyl-CoA + H2O -> acetate + CoA + H+ in the peroxisome. MAR03475 (EC 3.1.2.27), encoded by ACOT8. PMID 10092594, 16756494. Rhea 20290, 20289; KEGG R00227; MetaNetX MNXR95363. Closed in the default model.
- formyl-CoA + H2O -> CoA + formate + H+ in the cytosol. MAR03477, no gene assigned. PMID 9166898. Rhea 19742, 19741; KEGG R00521; MetaNetX MNXR99473.

Genes: ACOT7, ACOT2, ACOT9, BAAT, ACOT4, ACOT1, ACOT6, ACOT8

Subsystem: Acyl-CoA hydrolysis